One subsystem of E_coli_K12_iJO1366 (ankueken/SCC), a genome-scale metabolic model of Escherichia coli str. K-12 substr. MG1655: 13 reactions and 16 genes.

- Dopamine + H2O + O2 => 3,4-Dihydroxyphenylacetaldehyde + Hydrogen peroxide + Ammonium in the periplasm. 4-(2-Aminoethyl)-1,2-benzenediol:oxygen oxidoreductase(deaminating)(flavin-containing) (EC 1.4.3.6), encoded by tynA.
- Allantoin + H2O => Allantoate + H+ in the cytosol. allantoinase (EC 3.5.2.5), encoded by allB.
- Cyanate + 3 H+ + Bicarbonate => 2 CO2 + Ammonium in the cytosol. Cyanate aminohydrolase (EC 4.2.1.104), encoded by cynS.
- H+ + NADH + 2 Nitric oxide => H2O + Nitrous oxide + NAD+ in the cytosol. NADH:flavorubredoxin oxidoreductase (EC 1.7.1.14), encoded by norV and norW.
- Ubiquinol-8 [cytosol] + Nitrate [periplasm] => Ubiquinone-8 [cytosol] + H2O [periplasm] + Nitrite [periplasm]. Nitrate reductase (Ubiquinol-8) (EC 1.7.99.4), encoded by (napB and napA) and napC and napG and napH.
- 3 Ubiquinol-8 [cytosol] + 2 H+ [periplasm] + Nitrite [periplasm] => 3 Ubiquinone-8 [cytosol] + 2 H2O [periplasm] + Ammonium [periplasm]. nitrite Reductase (Ubiquinole-8, periplasm), encoded by nrfA and nrfB and nrfC and nrfD.
- 3 Menaquinol 8 [cytosol] + 2 H+ [periplasm] + Nitrite [periplasm] => 3 Menaquinone 8 [cytosol] + 2 H2O [periplasm] + Ammonium [periplasm]. nitrite Reductase (Menaquinole-8, periplasm), encoded by nrfA and nrfB and nrfC and nrfD.
- Menaquinol 8 [cytosol] + Nitrate [periplasm] => Menaquinone 8 [cytosol] + H2O [periplasm] + Nitrite [periplasm]. Nitrate reductase (Menaquinol-8) (periplasm) (EC 1.7.99.4), encoded by (napB and napA) and napC.
- NADH + 2 Nitric oxide + 2 O2 => H+ + NAD+ + 2 Nitrate in the cytosol. nitric oxide dioxygenase (EC 1.14.12.17), encoded by hmp.
- NADPH + 2 Nitric oxide + 2 O2 => H+ + NADP+ + 2 Nitrate in the cytosol. nitric oxide dioxygenase (EC 1.14.12.17), encoded by hmp.
- H2O + O2 + Phenethylamine => Hydrogen peroxide + Ammonium + Phenylacetaldehyde in the periplasm. Phenethylamine oxidase (EC 1.4.3.6), encoded by tynA.
- H2O + O2 + Tyramine => 4-Hydroxyphenylacetaldehyde + Hydrogen peroxide + Ammonium in the periplasm. Tyramine:oxygen oxidoreductase(deaminating)(flavin-containing) (periplasm) (EC 1.4.3.6), encoded by tynA.
- 2 H+ + H2O + (-)-Ureidoglycolate => CO2 + Glyoxylate + 2 Ammonium in the cytosol. Ureidoglycolate hydrolase (EC 3.5.3.19), encoded by allA.

Subsystem: Nitrogen Metabolism